One subsystem of SRR9205623.asm1 (Gibbons-Lab/2021_microbiome_course_data), a genome-scale metabolic model of an organism or community that the file does not name: 29 reactions and 36 genes.
The model file names no subsystems; reactions are grouped by the subsystem or pathway that their identifiers have in BiGG, VMH, KEGG or MetaCyc, so a group may be only a fragment of its pathway.

- Ethanol + NADP+ ⇌ Acetaldehyde + H+ + NADPH in the cytosol. Alcohol dehydrogenase (ethanol, NADP) (EC 1.1.1.1, 1.1.1.184, 1.1.1.2, 1.1.1.21, 1.1.1.71), encoded by k141_25_136. KEGG R00746; MetaNetX MNXR95726.
- D-Glycerate 2-phosphate ⇌ H2O + Phosphoenolpyruvate in the cytosol. Enolase (EC 4.2.1.11), encoded by k141_56_85. Rhea 10164, 10165; KEGG R00658; MetaNetX MNXR97932.
- ADP + H+ + Phosphoenolpyruvate → ATP + Pyruvate in the cytosol. Pyruvate kinase (EC 2.7.1.40), encoded by k141_11_57 or k141_29_8. Rhea 18157, 18158; KEGG R00200; MetaNetX MNXR103371.
- L-Lactate + NAD+ ⇌ H+ + NADH + Pyruvate in the cytosol. L-lactate dehydrogenase (EC 1.1.1.27), encoded by k141_56_64. Rhea 23444, 23445; KEGG R00703; MetaNetX MNXR101040.
- CoA + NAD+ + Pyruvate → Acetyl-CoA + CO2 + NADH in the cytosol. Pyruvate dehydrogenase (EC 1.2.1.51, 1.2.4.1, 1.8.1.4, 2.3.1.12), encoded by k141_32_1 or k141_46_171. Rhea 28042, 28043; KEGG R00209; MetaNetX MNXR102425.
- CoA + 2 Oxidized ferredoxin + Pyruvate → Acetyl-CoA + CO2 + 2 Reduced ferredoxin + H+ in the cytosol. Pyruvate-ferredoxin oxidoreductase (EC 1.2.7.1, 1.2.7.11), encoded by k141_11_28 or (k141_11_28 and k141_46_153 and k141_46_154 and k141_46_155). KEGG R01196; MetaNetX MNXR103066.
- ATP + H2O + Pyruvate → AMP + 2 H+ + Phosphoenolpyruvate + Phosphate in the cytosol. Phosphoenolpyruvate synthase (EC 2.7.9.2), encoded by k141_31_62. Rhea 11364, 11365; KEGG R00199; MetaNetX MNXR103140.
- D-Glucose 1-phosphate + H2O → D-Glucose + Phosphate in the cytosol. Glucose-1-phosphatase (EC 3.1.3.10), encoded by k141_35_20. Rhea 19933, 19934; KEGG R00304; MetaNetX MNXR99844.
- D-Glucose (glc__bD_c) ⇌ D-Glucose (glc__D_c) in the cytosol. Aldose 1-epimerase (glucose), encoded by k141_44_22. MetaNetX MNXR138465.
- ATP + D-Glucose → ADP + D-Glucose 6-phosphate + H+ in the cytosol. Hexokinase (D-glucose:ATP) (EC 2.7.1.1, 2.7.1.2), encoded by k141_38_62 or k141_56_349. Rhea 17825, 17826; KEGG R00299; MetaNetX MNXR100612.
- D-Glucose 6-phosphate + H2O → D-Glucose + Phosphate in the cytosol. Glucose-6-phosphate phosphatase (EC 3.1.3.58, 3.1.3.9), encoded by k141_35_20. Rhea 16689, 16690; KEGG R00303; MetaNetX MNXR99912.
- D-Glucose 6-phosphate ⇌ D-Fructose 6-phosphate in the cytosol. Glucose-6-phosphate isomerase (EC 5.3.1.9), encoded by k141_25_2. MetaNetX MNXR102535.
- D-Fructose 6-phosphate ⇌ Dihydroxyacetone + Glyceraldehyde 3-phosphate in the cytosol. Fructose 6-phosphate aldolase (EC 4.1.2), encoded by k141_61_1. Rhea 28002, 28003; MetaNetX MNXR99075.
- D-Fructose 1,6-bisphosphate ⇌ Dihydroxyacetone phosphate + Glyceraldehyde 3-phosphate in the cytosol. Fructose-bisphosphate aldolase (EC 4.1.2.13), encoded by k141_46_117 or k141_56_174. Rhea 14729, 14730; KEGG R01068; MetaNetX MNXR99459.
- Dihydroxyacetone phosphate ⇌ Glyceraldehyde 3-phosphate in the cytosol. Triose-phosphate isomerase (EC 5.3.1.1), encoded by k141_26_60 or k141_65_258. Rhea 18585, 18586; KEGG R01015; MetaNetX MNXR104918.
- Glyceraldehyde 3-phosphate + NAD+ + Phosphate ⇌ 3-Phospho-D-glyceroyl phosphate + H+ + NADH in the cytosol. Glyceraldehyde-3-phosphate dehydrogenase (EC 1.2.1.12, 1.2.1.59), encoded by k141_50_28. Rhea 10300, 10301; KEGG R01061; MetaNetX MNXR100040.
- 3-Phospho-D-glycerate + ATP ⇌ 3-Phospho-D-glyceroyl phosphate + ADP in the cytosol. Phosphoglycerate kinase (EC 2.7.2.3), encoded by k141_26_60. Rhea 14801, 14802; KEGG R01512; MetaNetX MNXR102538.
- Beta D glucose 6 phosphate ⇌ D-Fructose 6-phosphate in the cytosol. Glucose 6 phosphate isomerase (EC 5.3.1.9), encoded by k141_25_2. KEGG R03321; MetaNetX MNXR99910.
- ATP + D-Fructose 6-phosphate → ADP + D-Fructose 1,6-bisphosphate + H+ in the cytosol. Phosphofructokinase (EC 2.7.1.11), encoded by k141_25_105 or k141_35_144 or (k141_25_105 and k141_35_144). Rhea 16109, 16110; MetaNetX MNXR102507.
- D-Fructose 1,6-bisphosphate + H2O → D-Fructose 6-phosphate + Phosphate in the cytosol. Fructose-bisphosphatase (EC 3.1.3.11), encoded by k141_11_34. Rhea 11064, 11065; MetaNetX MNXR99465.
- Alpha-D-glucose 6 phosphate ⇌ D-Fructose 6-phosphate in the cytosol. Glucose-6-phosphateisomerase,glycosome, encoded by k141_25_2.
- D-Fructose 1,6-bisphosphate + H+ + Phosphate → D-Fructose 6-phosphate + Diphosphate in the cytosol. Phosphofructokinase (ppi-dependent (EC 2.7.1.90), encoded by k141_35_144. Rhea 13613, 13614; MetaNetX MNXR102512.
- D-Glucose 1-phosphate + H2O → D-Glucose + Phosphate in the periplasm. Glucose-1-phosphatase (EC 3.1.3.10), encoded by k141_63_4. Rhea 19933, 19934; KEGG R00304; MetaNetX MNXR99844.
- Dihydrolipolprotein H2S2X + NAD+ → H+ + Lipoylprotein S2X + NADH in the cytosol. Glycine-cleavage complex (EC 1.8.1.4), encoded by k141_32_1 or k141_46_171 or (k141_32_1 and k141_46_171) or (k141_46_171 and k141_56_124 and k141_56_63). KEGG R03815; MetaNetX MNXR100069.
- GTP + Oxaloacetate → CO2 + GDP + Phosphoenolpyruvate in the cytosol. Phosphoenolpyruvate carboxykinase (GTP) (EC 4.1.1.32), encoded by k141_56_313. Rhea 10388, 10389; KEGG R00431; MetaNetX MNXR102487.
- D-Glucose 1-phosphate ⇌ Alpha-D-glucose 6 phosphate in the cytosol. Phosphoglucomutase (EC 5.4.2.2, 5.4.2.5), encoded by k141_46_187. Rhea 23536, 23537; KEGG R00959; MetaNetX MNXR102528.
- D-Glycerate 2-phosphate ⇌ 3-Phospho-D-glycerate in the cytosol. Phosphoglycerate mutase (EC 5.4.2.1, 5.4.2.11, 5.4.2.12), encoded by k141_35_61 or k141_46_115. Rhea 15901, 15902; KEGG R01518; MetaNetX MNXR102547.
- Glycogen C6H10O5 → Branching glycogen in the cytosol. 1,4-alpha-glucan branching enzyme (glycogen -> bglycogen) (EC 2.4.1.18), encoded by k141_32_26 or k141_47_23. MetaNetX MNXR100155.
- Branching glycogen → Glycogen C6H10O5 in the cytosol. Glycogen debranching enzyme (bglycogen -> glycogen) (EC 2.4.1.18), encoded by k141_65_286. MetaNetX MNXR100155.

Genes: k141_25_136, k141_56_85, k141_61_1, k141_46_117, k141_56_174, k141_11_34, k141_35_20, k141_63_4, k141_25_2, k141_44_22, k141_50_28, k141_32_1, k141_46_171, k141_56_124, k141_56_63, k141_32_26, k141_47_23, k141_65_286, k141_38_62, k141_56_349, k141_56_64, k141_56_313, k141_25_105, k141_35_144, k141_46_187, k141_26_60, k141_35_61, k141_46_115, k141_11_28, k141_46_153, k141_46_154, k141_46_155, k141_31_62, k141_11_57, k141_29_8, k141_65_258

Subsystem: Glycolysis / Gluconeogenesis